Nucleotide interconversion in Ureaplasma urealyticum serovar 7 str ATCC 27819
Subsystem of AGORA2 Ureaplasma urealyticum serovar 7 str ATCC 27819, a genome-scale metabolic model of Ureaplasma urealyticum serovar 7 str ATCC 27819, version 2.01. It holds 35 reactions and 20 genes.

1. deoxycytidine kinase (ADAD), EC 2.7.1.74
   ATP + Deoxycytidine ⇌ ADP + dCMP + H+  (cytosol)

2. Cytidylate Kinase (dCMP) (CYTK2), EC 2.7.4.13, 2.7.4.14, 2.7.4.25
   ATP + dCMP ⇌ ADP + dCDP  (cytosol)
   Genes: UUR7_RS02245 or WP_004025605.1

3. adenylate kinase (dCTP) (ADK8)
   AMP + dCTP ⇌ ADP + dCDP  (cytosol)
   Genes: 519849.4.338_17.peg

4. Adenylate Kinase (ADK1), EC 2.7.4.3
   AMP + ATP ⇌ 2 ADP  (cytosol)
   Genes: 519849.4.338_17.peg

5. adenylate kinase (dTTP) (ADK10)
   AMP + dTTP ⇌ ADP + dTDP  (cytosol)
   Genes: 519849.4.338_17.peg

6. adenylate kinase (dUTP) (ADK11)
   AMP + dUTP ⇌ ADP + dUDP  (cytosol)
   Genes: 519849.4.338_17.peg

7. ATP:dUMP Phosphotransferase (URIDK3), EC 3.2.1.18
   ATP + dUMP ⇌ ADP + dUDP  (cytosol)
   Genes: (UUR7_RS01540 or WP_004026078.1) or WP_004026755.1

8. adenylate kinase (Inorganic triphosphate) (ADK2), EC 2.7.4.3
   AMP + triphosphate(5-) ⇌ ADP + Diphosphate  (cytosol)
   Genes: UUR7_RS01735 or WP_004025873.1

9. Adentylate Kinase (GTP) (ADK3), EC 2.7.4.10, 2.7.4.4
   AMP + GTP ⇌ ADP + GDP  (cytosol)
   Genes: 519849.4.338_17.peg

10. adenylate kinase (dATP) (ADK7)
   AMP + dATP ⇌ ADP + dADP  (cytosol)
   Genes: 519849.4.338_17.peg

11. guanylate kinase (GMPdATP) (GK2), EC 2.7.4.8
   dATP + GMP ⇌ dADP + GDP  (cytosol)
   Genes: UUR7_RS01540 or WP_004026078.1

12. ATP:AMP Phosphotransferase Ec:2.7.4.11 (r0345)
   ATP + dAMP(2-) ⇌ ADP + dADP  (cytosol)
   Genes: UUR7_RS01735 or WP_004025873.1

13. adenylate kinase (dGTP) (ADK9)
   AMP + dGTP ⇌ ADP + dGDP  (cytosol)
   Genes: 519849.4.338_17.peg

14. Deoxyguanylate Kinase (dGMP:ATP) (DGK1), EC 2.7.4.12, 2.7.4.13, 2.7.4.8
   ATP + dGMP ⇌ ADP + dGDP  (cytosol)
   Genes: (WP_004026078.1 or UUR7_RS01540) or (WP_004026078.1 or UUR7_RS01540)

15. 3, 5-Bisphosphate Nucleotidase (BPNT), EC 3.1.3.7, 3.1.3.97
   H2O + adenosine 3,5-bismonophosphate(4-) → AMP + phosphate  (cytosol)

16. CTP Synthase (NH3) (CTPS1), EC 6.3.4.2
   ATP + Ammonium + UTP → ADP + CTP + 2 H+ + phosphate  (cytosol)
   Genes: UUR7_RS01915 or WP_004025711.1

17. adenylate kinase (CTP) (ADK5)
   AMP + CTP ⇌ ADP + CDP  (cytosol)
   Genes: 519849.4.338_17.peg

18. Cytidylate Kinase (CMP) (CYTK1), EC 2.7.4.14, 2.7.4.25
   ATP + CMP ⇌ ADP + CDP  (cytosol)
   Genes: WP_004025605.1 or UUR7_RS02245

19. ATPcytidine 5-Phosphotransferase (CYTDK1), EC 2.7.1.213, 2.7.1.48
   ATP + Cytidine → ADP + CMP + H+  (cytosol)
   Genes: UUR7_RS02195 or WP_004026048.1

20. cytidine kinase (GTP) (CYTDK2), EC 2.7.1.213, 2.7.1.48
   Cytidine + GTP → CMP + GDP + H+  (cytosol)
   Genes: UUR7_RS02195 or WP_004026048.1

21. ITPcytidine 5-phosphotransferase (CYTDK3), EC 2.7.4.14
   Cytidine + ITP(3-) → CMP + H+ + IDP(3-)  (cytosol)
   Genes: UUR7_RS02245 or WP_004025605.1

22. UTPcytidine 5-phosphotransferase (CYTDK4), EC 2.7.1.48
   Cytidine + UTP → CMP + H+ + UDP  (cytosol)
   Genes: WP_004026048.1 or UUR7_RS02195

23. Deoxyadenosine Kinase (DADNK), EC 2.7.1.145, 2.7.1.74, 2.7.1.76
   ATP + 2-deoxyadenosine → ADP + dAMP(2-) + H+  (cytosol)
   Genes: UUR7_RS03215 and UUR7_RS03215

24. Deoxyuridine Kinase (ATP:Deoxyuridine) (DURIK1), EC 2.7.1.145, 2.7.1.21
   ATP + Deoxyuridine → ADP + dUMP + H+  (cytosol)
   Genes: WP_004025969.1 or UUR7_RS02695

25. Deoxyuridine Phosphorylase (DURIPP), EC 2.4.2.1, 2.4.2.2, 2.4.2.3, 2.4.2.4
   Deoxyuridine + phosphate ⇌ 2-Deoxy-D-ribose 1-phosphate + uracil  (cytosol)
   Genes: UUR7_RS01900 or UUR7_RS02390 or WP_004026174.1

26. Guanylate Kinase (GMP:ATP) (GK1), EC 2.7.4.8
   ATP + GMP ⇌ ADP + GDP  (cytosol)
   Genes: (UUR7_RS01540 or WP_004026078.1) or (UUR7_RS01540 or WP_004026078.1)

27. Inosine hydrolase (INSH), EC 3.2.2.8
   H2O + Inosine → Hypoxanthine + D-ribose  (cytosol)
   Genes: WP_004025792.1

28. ATP:nucleoside-phosphate phosphotransferase (NPPH)
   ATP + Nucleoside phosphate ⇌ ADP + Nucleoside diphosphate  (cytosol)
   Genes: WP_004026078.1 or UUR7_RS01540

29. Purine-Nucleoside Phosphorylase (Adenosine) (PUNP1), EC 2.4.2.1
   Adenosine + phosphate ⇌ Adenine + alpha-D-Ribose 1-phosphate  (cytosol)
   Genes: UUR7_RS01900 or WP_004026174.1

30. Purine-Nucleoside Phosphorylase (Xanthosine) (PUNP7), EC 2.4.2.-, 2.4.2.1
   phosphate + xanthosine ⇌ alpha-D-Ribose 1-phosphate + Xanthine  (cytosol)
   Genes: UUR7_RS01900 or WP_004026174.1

31. Thymidine Kinase (ATP:Thymidine) (TMDK1), EC 2.7.1.145, 2.7.1.21
   ATP + Thymidine → ADP + dTMP + H+  (cytosol)
   Genes: UUR7_RS02695 or WP_004025969.1

32. DTMP Kinase (DTMPK), EC 2.7.4.12, 2.7.4.13, 2.7.4.9
   ATP + dTMP → ADP + dTDP  (cytosol)
   Genes: UUR7_RS02845 or WP_004026755.1

33. UMP Kinase (UMPK), EC 2.7.4.14, 2.7.4.22, 2.7.4.4
   ATP + UMP ⇌ ADP + UDP  (cytosol)
   Genes: (UUR7_RS01735 or WP_004025873.1) or (WP_004026078.1 or UUR7_RS01540)

34. Uridine triphosphate:AMP phosphotransferase (UTPATPT), EC 2.7.4.10
   AMP + UTP ⇌ ADP + UDP  (cytosol)
   Genes: 519849.4.338_17.peg

35. ATP:Deoxyguanosine 5-Phosphotransferase (r0456), EC 2.7.1.113
   ATP + Deoxyguanosine → ADP + dGMP + H+  (cytosol)
   Genes: (UUR7_RS03215 and UUR7_RS03215) or UUR7_RS03215

Genes: 519849.4.338_17.peg, UUR7_RS01735, WP_004025873.1, UUR7_RS01915, WP_004025711.1, UUR7_RS02195, WP_004026048.1, UUR7_RS02245, WP_004025605.1, UUR7_RS03215, WP_004026078.1, UUR7_RS01540, UUR7_RS02845, WP_004026755.1, WP_004025969.1, UUR7_RS02695, UUR7_RS01900, UUR7_RS02390, WP_004026174.1, WP_004025792.1